A KEGG organism pathway
Organism: Legionella pneumophila subsp. pneumophila ATCC 43290 (serogroup 12) (Prokaryotes > Bacteria > other Gammaproteobacteria > Legionella)
Projected from a reference pathway through KEGG orthologs, so not all of it need apply to this organism.

Reaction sequence 1:
Step 1: L-Glutamate => gamma-L-Glutamyl-L-cysteine. ATP + L-Glutamate + L-Cysteine <=> ADP + Orthophosphate + gamma-L-Glutamyl-L-cysteine (R00894, EC 6.3.2.2). Catalysed by glutamate---cysteine ligase: lp12_1786; glutamate---cysteine ligase / carboxylate-amine ligase: lp12_0623, lp12_2712.
Step 2: gamma-L-Glutamyl-L-cysteine => Glutathione. ATP + gamma-L-Glutamyl-L-cysteine + Glycine <=> ADP + Orthophosphate + Glutathione (R00497, EC 6.3.2.3). Catalysed by glutathione synthase: lp12_1785.

Further reactions:
- NADPH + Glutathione disulfide => NADP+ + Glutathione. 2 Glutathione + NADP+ <=> Glutathione disulfide + NADPH + H+ (R00115, EC 1.8.1.7). Catalysed by glutathione reductase (NADPH): lp12_0583.
- Glutathione => Cys-Gly + L-Glutamate. Glutathione + H2O <=> Cys-Gly + L-Glutamate (R00494, EC 3.4.19.13). Catalysed by gamma-glutamyltranspeptidase / glutathione hydrolase: lp12_0554.
- Cys-Gly => Glycine + L-Cysteine. Cys-Gly + H2O <=> L-Cysteine + Glycine (R00899, EC 3.4.11.1, 3.4.11.2). Catalysed by leucyl aminopeptidase: lp12_2624, lp12_2627; aminopeptidase N: lp12_1435, lp12_2799.
- Glutathione + L-Amino acid => (5-L-Glutamyl)-L-amino acid + Cys-Gly. Glutathione + L-Amino acid <=> Cys-Gly + (5-L-Glutamyl)-L-amino acid (R01262, EC 2.3.2.2). Catalysed by gamma-glutamyltranspeptidase / glutathione hydrolase: lp12_0554.
- RX + Glutathione => R-S-Glutathione. RX + Glutathione <=> Halide + R-S-Glutathione (R03522, EC 2.5.1.18). Catalysed by glutathione S-transferase: lp12_1847.
- R-S-Glutathione => R-S-Cysteinylglycine + L-Glutamate. R-S-Glutathione + H2O <=> R-S-Cysteinylglycine + L-Glutamate (R03916, EC 2.3.2.2). Catalysed by gamma-glutamyltranspeptidase / glutathione hydrolase: lp12_0554.
- R-S-Cysteinylglycine => S-Substituted L-cysteine + Glycine. R-S-Cysteinylglycine + H2O <=> S-Substituted L-cysteine + Glycine (R04951, EC 3.4.11.1, 3.4.11.2). Catalysed by leucyl aminopeptidase: lp12_2624, lp12_2627; aminopeptidase N: lp12_1435, lp12_2799.
- NADP+ => NADPH. Isocitrate + NADP+ <=> 2-Oxoglutarate + CO2 + NADPH + H+ (R00267, EC 1.1.1.42). Catalysed by isocitrate dehydrogenase: icd (lp12_0833).
- NADP+ => NADPH. beta-D-Glucose 6-phosphate + NADP+ <=> D-Glucono-1,5-lactone 6-phosphate + NADPH + H+ (R02736, EC 1.1.1.363, 1.1.1.49). Catalysed by glucose-6-phosphate 1-dehydrogenase: lp12_0419.

The pathway described above: Glutathione metabolism - Legionella pneumophila subsp. pneumophila ATCC 43290 (serogroup 12)
KEGG pathway lpe00480
Class: Metabolism > Metabolism of other amino acids

Modules complete in this genome:
- Glutathione biosynthesis, glutamate => glutathione (M00118)
